# Cardiolipin Biosynthesis CL(i-15:0/17:0/18:2(9Z,11Z)/i-24:0) (SMP0237642, PW239388)

Organism: Homo sapiens
Category: Metabolite Pathway / Metabolic

## Summary
Cardiolipin (CL) is an important component of the inner mitochondrial membrane where it constitutes about 20% of the total lipid composition. It is essential for the optimal function of numerous enzymes that are involved in mitochondrial energy metabolism (Wikipedia). Cardiolipin biosynthesis occurs mainly in the mitochondria, but there also exists an alternative synthesis route for CDP-diacylglycerol that takes place in the endoplasmic reticulum. This second route may supplement this pathway. All membrane-localized enzymes are coloured dark green in the image. First, dihydroxyacetone phosphate (or glycerone phosphate) from glycolysis is used by the cytosolic enzyme glycerol-3-phosphate dehydrogenase [NAD(+)] to synthesize sn-glycerol 3-phosphate. Second, the mitochondrial outer membrane enzyme glycerol-3-phosphate acyltransferase esterifies an acyl-group to the sn-1 position of sn-glycerol 3-phosphate to form 1-acyl-sn-glycerol 3-phosphate (lysophosphatidic acid or LPA). Third, the enzyme 1-acyl-sn-glycerol-3-phosphate acyltransferase converts LPA into phosphatidic acid (PA or 1,2-diacyl-sn-glycerol 3-phosphate) by esterifying an acyl-group to the sn-2 position of the glycerol backbone. PA is then transferred to the inner mitochondrial membrane to continue cardiolipin synthesis. Fourth, magnesium-dependent phosphatidate cytidylyltransferase catalyzes the conversion of PA into CDP-diacylglycerol. Fifth, CDP-diacylglycerol--glycerol-3-phosphate 3-phosphatidyltransferase synthesizes phosphatidylglycerophosphate (PGP). Sixth, phosphatidylglycerophosphatase and protein-tyrosine phosphatase dephosphorylates PGP to form phosphatidylglycerol (PG). Last, cardiolipin synthase catalyzes the synthesis of cardiolipin by transferring a phosphatidyl group from a second CDP-diacylglycerol to PG. It requires a divalent metal cation cofactor.

## Reactions among these elements
1. Dihydroxyacetone phosphate + NADH => Glycerol 3-phosphate + NAD; catalyst: Glycerol-3-phosphate dehydrogenase [NAD(+)], cytoplasmic (GPD1)
2. Isopentadecanoyl-CoA + Glycerol 3-phosphate => Coenzyme A + LysoPA(i-15:0/0:0); catalyst: Glycerol-3-phosphate acyltransferase

## Proteins
Glycerol-3-phosphate dehydrogenase [NAD(+)], cytoplasmic (GPD1, P21695); 1-Acyl-sn-glycerol-3-phosphate acyltransferase epsilon (AGPAT5, Q9NUQ2); Phosphatidate cytidylyltransferase 2 (CDS2, O95674); CDP-diacylglycerol--glycerol-3-phosphate 3-phosphatidyltransferase, mitochondrial (PGS1, Q32NB8); Phosphatidylglycerophosphatase and protein-tyrosine phosphatase 1 (PTPMT1, Q8WUK0); Cardiolipin synthase (CRLS1, Q9UJA2); Glycerol-3-phosphate acyltransferase

## Genes in the diagram
GPAM

## Metabolites
CDP-DG(18:2(9Z,11Z)/i-24:0); Coenzyme A; Cytidine monophosphate; Cytidine triphosphate; Dihydroxyacetone phosphate; Glycerol 3-phosphate; Heptadecanoyl-CoA; Hydrogen Ion; Isopentadecanoyl-CoA; LysoPA(i-15:0/0:0); NAD; NADH; PG(16:0/16:0); Phosphate; Pyrophosphate; Water

## References
PMID 16678169, PMID 21173190, PMID 22409430, PMID 16460752, PMID 24549054, PMID 7772607, PMID 14702039, PMID 17974005